Organism: Saccharomyces cerevisiae
Category: Metabolic

## Summary
The biosynthesis of cardiolipin (CL) begins in the endoplasmic reticulum. Glycerone phosphate interacts with an NADPH resulting in the release of NADP and glycerol 3-phosphate. Glycerol 3-phosphate reacts with glycerol-3-phosphate O-acyltransferase resulting in the release of 1-acyl-sn-glycerol 3-phosphate (lysophosphatidic acid or LysoPA). The resulting compound reacts with an acyl-CoA via lysophosphatidate acyltransferase, resulting in the release of a phosphatidic acid (PA or 1,2-diacyl-sn-glycerol 3-phosphate). Phosphatidic acid is transported to the mitochondrial outer membrane. Once in, it gets transported into the mitochondrial inner membrane. The phosphatidic acid reacts with cytidine triphosphate through a phosphatidate cytidyltransferase resulting in the release of a CDP-diacylglycerol (CDP-DG). The resulting compound reacts with a glycerol 3-phosphate through a CDP-diacylglycerol-glycerol-3-phosphate 3-phosphatidyltransferase resulting in the release of cytidine monophosphate and phosphatidylglycerophosphate (PGP). PGP reacts with phosphatidylglycerophosphatase GEP4 resulting in the release of phosphatidylglycerol (PG). PG reacts with a CDP-DG through a cardiolipin synthase resulting in the release of CL and cytidine monophosphate. Cardiolipin remodelling begins with the removal of an acyl chain to form 1-monolysocardiolipin (1-MLCL) via the lipase Cld1p. This is followed by the enzyme Taz1p transferring an acyl chain from a phospholipid (e.g. phosphatidylcholine) to reform cardiolipin.

## Proteins
Glycerol-3-phosphate O-acyltransferase 2 (GPT2, P36148); Glycerol-3-phosphate O-acyltransferase 1 (SCT1, P32784); acyl-CoA:lyso-phospholipid acyltransferase (ALE1, Q08548); Probable 1-acyl-sn-glycerol-3-phosphate acyltransferase (SLC1, P33333); Lipase 4 (TGL4, P36165); Lysophosphatidic acid:oleoyl-CoA acyltransferase 1 (LOA1, Q06508); Lipase 5 (TGL5, Q12043); CDP-diacylglycerol--glycerol-3-phosphate 3-phosphatidyltransferase (PGS1, P25578); Phosphatidate cytidylyltransferase, mitochondrial (TAM41, P53230); Phosphatidylglycerophosphatase GEP4, mitochondrial (GEP4, P38812); Protein UPS1, mitochondrial (UPS1, Q05776); Mitochondrial distribution and morphology protein 34 (MDM34, P53083); Phosphatidate cytidylyltransferase (CDS1, P38221); Mitochondrial distribution and morphology protein 35 (MDM35, O60200); Maintenance of mitochondrial morphology protein 1 (MMM1, P41800); Mitochondrial distribution and morphology protein 10 (MDM10, P18409); Mitochondrial distribution and morphology protein 12 (MDM12, Q92328); Cardiolipin synthase (CMP-forming) (CRD1, Q07560); lipase Cldp1 (CENPK1137D_3078, N1P9W4); transacylase Taz1p (CENPK1137D_1833, N1NWI7)

## Metabolites
(2E)-Hexadecenoyl-CoA; 1-MLCL(0:0/16:0/16:0/16:0); 1-palmitoylglycerol 3-phosphate; 2-MLCL(16:0/16:0/16:0/0:0); CDP-DG(14:1(9Z)/16:1(9Z)); CDP-DG(16:1(9Z)/26:1(11Z)); CL(14:1(9Z)/16:1(9Z)/16:1(9Z)/26:1(11Z)); Coenzyme A; Cytidine monophosphate; Cytidine triphosphate; Glycerol 3-phosphate; Glycerone phosphate; Hydrogen Ion; NADP; NADPH; PA(14:1(9Z)/16:1(9Z)); PG(14:1(9Z)/16:1(9Z)); PGP(14:1(9Z)/16:1(9Z)); Palmityl-CoA; Phosphate; Pyrophosphate; Water

## Steps
1. Hydrogen Ion + Glycerone phosphate + NADPH => NADP + Glycerol 3-phosphate
2. (2E)-Hexadecenoyl-CoA + Glycerol 3-phosphate => Coenzyme A + 1-palmitoylglycerol 3-phosphate; catalysed by Glycerol-3-phosphate O-acyltransferase (GPT2, SCT1)
3. Palmityl-CoA + 1-palmitoylglycerol 3-phosphate => Coenzyme A + PA(14:1(9Z)/16:1(9Z)); catalysed by oleoyl-CoA: lysophosphatidate acyltransferase (LOA1, ALE1, TGL4, SLC1, TGL5)
4. Transport: PA(14:1(9Z)/16:1(9Z)) [Mitochondrial Outer Membrane] => PA(14:1(9Z)/16:1(9Z)) [Inner Membrane]; transporter: Ups1/Mdm35p heterodimer (UPS1, MDM35)
5. Transport: PA(14:1(9Z)/16:1(9Z)) [Endoplasmic Reticulum] => PA(14:1(9Z)/16:1(9Z)) [Mitochondrial Outer Membrane]; transporter: ERMES COMPLEX (MMM1, MDM12, MDM10, MDM34)
6. PA(14:1(9Z)/16:1(9Z)) + Cytidine triphosphate + Hydrogen Ion => CDP-DG(14:1(9Z)/16:1(9Z)) + Pyrophosphate; catalysed by Phosphatidate cytidylyltransferase (CDS1, TAM41); EC 2.7.7.41
7. CDP-DG(14:1(9Z)/16:1(9Z)) + Glycerol 3-phosphate => PGP(14:1(9Z)/16:1(9Z)) + Cytidine monophosphate + Hydrogen Ion; catalysed by CDP-diacylglycerol--glycerol-3-phosphate 3-phosphatidyltransferase (PGS1); EC 2.7.8.5
8. PGP(14:1(9Z)/16:1(9Z)) + Water => PG(14:1(9Z)/16:1(9Z)) + Phosphate; catalysed by Phosphatidylglycerophosphatase GEP4, mitochondrial (GEP4); EC 3.1.3.27
9. PG(14:1(9Z)/16:1(9Z)) + CDP-DG(16:1(9Z)/26:1(11Z)) => Cytidine monophosphate + Hydrogen Ion + CL(14:1(9Z)/16:1(9Z)/16:1(9Z)/26:1(11Z)); catalysed by Cardiolipin synthase (CMP-forming) (CRD1); EC 2.7.8.41
10. CL(14:1(9Z)/16:1(9Z)/16:1(9Z)/26:1(11Z)) => CL(14:1(9Z)/16:1(9Z)/16:1(9Z)/26:1(11Z)) (the change is not specified)
11. CL(14:1(9Z)/16:1(9Z)/16:1(9Z)/26:1(11Z)) => 1-MLCL(0:0/16:0/16:0/16:0); catalysed by lipase Cldp1 (CENPK1137D_3078)
12. 1-MLCL(0:0/16:0/16:0/16:0) => 2-MLCL(16:0/16:0/16:0/0:0)
13. 2-MLCL(16:0/16:0/16:0/0:0) => 2-MLCL(16:0/16:0/16:0/0:0) (the change is not specified)
14. 2-MLCL(16:0/16:0/16:0/0:0) => CL(14:1(9Z)/16:1(9Z)/16:1(9Z)/26:1(11Z)); catalysed by transacylase Taz1p (CENPK1137D_1833)

Pathway: Cardiolipin Biosynthesis CL(14:1(9Z)/16:1(9Z)/16:1(9Z)/26:1(11Z)) (SMP0010357, PW011215)